matlab_r5 (LabFisUFV/lista-GEM): Pentose phosphate pathway
Organism: Yarrowia lipolytica CLIB122
21 reactions and 20 genes.

1. D-fructose 1-phosphate D-glyceraldehyde-3-phosphate-lyase (r_0322), EC 4.1.2.13
   D-fructose 1-phosphate <-> D-glyceraldehyde + dihydroxyacetone phosphate  (cytoplasm)
   Genes: YALI0E26004g
   Note: Reaction included due to orthology and bidirectional BLAST with S. cerevisiae gene, added by getModelFromHomology

2. fructose-bisphosphate aldolase (r_0450), EC 4.1.2.13
   D-fructose 1,6-bisphosphate <-> dihydroxyacetone phosphate + glyceraldehyde 3-phosphate  (cytoplasm)
   Genes: YALI0E26004g
   Note: Reaction included due to orthology and bidirectional BLAST with S. cerevisiae gene, added by getModelFromHomology

3. sedoheptulose 1,7-bisphosphate D-glyceraldehyde-3-phosphate-lyase (r_0990), EC 4.1.2.13
   sedoheptulose 1,7-bisphosphate <-> D-erythrose 4-phosphate + dihydroxyacetone phosphate  (cytoplasm)
   Genes: YALI0E26004g
   Note: Reaction included due to orthology and bidirectional BLAST with S. cerevisiae gene, added by getModelFromHomology

4. transaldolase (r_1048), EC 2.2.1.2
   glyceraldehyde 3-phosphate + sedoheptulose 7-phosphate <-> D-erythrose 4-phosphate + D-fructose 6-phosphate  (cytoplasm)
   Genes: YALI0F15587g
   Note: Reaction included due to orthology and bidirectional BLAST with S. cerevisiae gene, added by getModelFromHomology

5. transketolase 2 (r_1050), EC 2.2.1.1
   D-erythrose 4-phosphate + D-xylulose 5-phosphate <-> D-fructose 6-phosphate + glyceraldehyde 3-phosphate  (cytoplasm)
   Genes: YALI0E06479g
   Note: Reaction included due to orthology and bidirectional BLAST with S. cerevisiae gene, added by getModelFromHomology

6. glucose-6-phosphate isomerase (r_0467), EC 5.3.1.9
   D-glucose 6-phosphate <-> D-fructose 6-phosphate  (cytoplasm)
   Genes: YALI0F07711g
   Note: Reaction included due to orthology and bidirectional BLAST with S. cerevisiae gene, added by getModelFromHomology

7. phosphofructokinase (r_0886), EC 2.7.1.11
   ATP + D-fructose 6-phosphate -> ADP + D-fructose 1,6-bisphosphate + H+  (cytoplasm)
   Genes: YALI0D16357g and YALI0D16357g
   Note: Reaction included due to bidirectional BLAST with S. cerevisiae gene, added by getModelFromHomology

8. fructose-bisphosphatase (r_0449), EC 3.1.3.11
   D-fructose 1,6-bisphosphate + H2O -> D-fructose 6-phosphate + phosphate  (cytoplasm)
   Genes: YALI0A15972g
   Note: Reaction included due to orthology and bidirectional BLAST with S. cerevisiae gene, added by getModelFromHomology

9. transketolase 1 (r_1049), EC 2.2.1.1
   D-xylulose 5-phosphate + ribose-5-phosphate <-> glyceraldehyde 3-phosphate + sedoheptulose 7-phosphate  (cytoplasm)
   Genes: YALI0E06479g
   Note: Reaction included due to orthology and bidirectional BLAST with S. cerevisiae gene, added by getModelFromHomology

10. phosphofructokinase (s7p) (r_0887), EC 2.7.1.11
   ATP + sedoheptulose 7-phosphate -> ADP + H+ + sedoheptulose 1,7-bisphosphate  (cytoplasm)
   Genes: YALI0D16357g and YALI0D16357g
   Note: Reaction included due to bidirectional BLAST with S. cerevisiae gene, added by getModelFromHomology

11. deoxyribokinase (r_0332), EC 2.7.1.15
   ATP + 2-deoxy-D-ribose -> ADP + H+ + 2-deoxy-D-ribose 5-phosphate  (cytoplasm)
   Genes: YALI0B14927g
   Note: Reaction curated in iYali4.0

12. glucose 6-phosphate dehydrogenase (r_0466), EC 1.1.1.49
   D-glucose 6-phosphate + NADP(+) -> 6-O-phosphono-D-glucono-1,5-lactone + H+ + NADPH  (cytoplasm)
   Genes: YALI0E22649g
   Note: Reaction included due to orthology and bidirectional BLAST with S. cerevisiae gene, added by getModelFromHomology

13. 6-phosphogluconolactonase (r_0091), EC 3.1.1.31
   6-O-phosphono-D-glucono-1,5-lactone + H2O -> 6-phospho-D-gluconate + H+  (cytoplasm)
   Genes: YALI0C19085g or YALI0E11671g

14. phosphogluconate dehydrogenase (r_0889), EC 1.1.1.44
   6-phospho-D-gluconate + NADP(+) -> CO2 + D-ribulose 5-phosphate + NADPH  (cytoplasm)
   Genes: YALI0B15598g
   Note: Reaction included due to orthology and bidirectional BLAST with S. cerevisiae gene, added by getModelFromHomology

15. ribose-5-phosphate isomerase (r_0982), EC 5.3.1.6
   D-ribulose 5-phosphate <-> ribose-5-phosphate  (cytoplasm)
   Genes: YALI0B06941g
   Note: Reaction included due to bidirectional BLAST with S. cerevisiae gene, added by getModelFromHomology

16. phosphopentomutase (r_0907), EC 5.4.2.2, 5.4.2.7
   alpha-D-ribose 1-phosphate <-> ribose-5-phosphate  (cytoplasm)
   Genes: YALI0E02090g or YALI0E02244g
   Note: Reaction included due to orthology and bidirectional BLAST with S. cerevisiae gene, added by getModelFromHomology

17. phosphoribosylpyrophosphate synthetase (r_0916), EC 2.7.6.1
   ATP + ribose-5-phosphate -> AMP + H+ + PRPP  (cytoplasm)
   Genes: (YALI0E32351g and YALI0B00836g) or (YALI0F25047g and YALI0B13552g)
   Note: Reaction included due to orthology and bidirectional BLAST with S. cerevisiae gene, added by getModelFromHomology, manual curated grRules

18. ribulose 5-phosphate 3-epimerase (r_0984), EC 5.1.3.1
   D-ribulose 5-phosphate <-> D-xylulose 5-phosphate  (cytoplasm)
   Genes: YALI0C11880g
   Note: Reaction included due to orthology and bidirectional BLAST with S. cerevisiae gene, added by getModelFromHomology

19. phosphoglucomutase (r_0888), EC 5.4.2.2
   D-glucose 6-phosphate <-> D-glucose 1-phosphate  (cytoplasm)
   Genes: YALI0E02090g
   Note: Reaction included due to orthology and bidirectional BLAST with S. cerevisiae gene, added by getModelFromHomology

20. ribokinase (r_0969), EC 2.7.1.15
   ATP + D-ribose -> ADP + H+ + ribose-5-phosphate  (cytoplasm)
   Genes: YALI0B14927g
   Note: Reaction curated in iYali4.0

21. ATP:D-Gluconate 6-phosphotransferase (y200018), EC 2.7.1.12
   ATP + D-gluconate -> 6-phospho-D-gluconate + ADP + H+  (cytoplasm)
   Genes: YALI0F07821g
   Note: Reaction curated by previous model reconstruction (iNL895, iYL619_PCP, etc.)